De Novo Triacylglycerol Biosynthesis TG(14:0/14:0/18:3(9Z,12Z,15Z)) (SMP0087925, PW088944)

Organism: Rattus norvegicus
Category: Metabolic

Reactions and transport
1. NADH + Dihydroxyacetone phosphate + Hydrogen Ion => NAD + Glycerol 3-phosphate; enzyme: Glycerol-3-phosphate dehydrogenase [NAD(+)], cytoplasmic (Gpd1l)
2. Tetradecanoyl-CoA + Glycerol 3-phosphate => Coenzyme A + LPA(14:0/0:0); enzyme: Glycerol-3-phosphate acyltransferase 2, mitochondrial (Gpat2)
3. Transport: LPA(14:0/0:0) [Mitochondrial Outer Membrane] => LPA(14:0/0:0) [Endoplasmic Reticulum Membrane]
4. LPA(14:0/0:0) + Tetradecanoyl-CoA => Coenzyme A + PA(14:0/14:0); enzyme: 1-acylglycerol-3-phosphate O-acyltransferase 1
5. PA(14:0/14:0) + Water => DG(14:0/14:0/0:0) + Phosphate; enzyme: Lipin 2
6. DG(14:0/14:0/0:0) + alpha-Linolenoyl-CoA => Coenzyme A + TG(14:0/14:0/18:3(9Z,12Z,15Z)); enzyme: Diacylglycerol O-acyltransferase (Dgat1)

Linked pathways
Glycolysis via Dihydroxyacetone phosphate

Proteins
Glycerol-3-phosphate dehydrogenase [NAD(+)] (Gpd1l, D3ZAP9); Glycerol-3-phosphate acyltransferase 2, mitochondrial (Gpat2, D3ZI76); 1-acylglycerol-3-phosphate O-acyltransferase 1; Lipin 2; Diacylglycerol O-acyltransferase 1 (Dgat1, Q9ERM3)

Metabolites
Coenzyme A; DG(14:0/14:0/0:0); Dihydroxyacetone phosphate; Glycerol 3-phosphate; Hydrogen Ion; LPA(14:0/0:0); NAD; NADH; PA(14:0/14:0); Phosphate; TG(14:0/14:0/18:3(9Z,12Z,15Z)); Tetradecanoyl-CoA; Water; alpha-Linolenoyl-CoA

Description
A triglyceride (TG, triacylglycerol, TAG, or triacylglyceride) is an ester derived from glycerol and three fatty acids. Triglycerides are the main constituents of body fat in humans and other animals, as well as vegetable fat. They are also present in the blood to enable the bidirectional transference of adipose fat and blood glucose from the liver, and are a major component of human skin oils (Wikipedia). De novo biosynthesis of triglycerides is also known as the phosphatidic acid pathway, and it is mainly associated with the liver and adipose tissue. All membrane-localized enzymes are coloured dark green in the image. First, dihydroxyacetone phosphate (or glycerone phosphate) from glycolysis is used by the cytosolic enzyme glycerol-3-phosphate dehydrogenase [NAD(+)] to synthesize sn-glycerol 3-phosphate. Second, the mitochondrial outer membrane enzyme glycerol-3-phosphate acyltransferase esterifies an acyl-group to the sn-1 position of sn-glycerol 3-phosphate to form 1-acyl-sn-glycerol 3-phosphate (lysophosphatidic acid or LPA). The next three steps are localized to the endoplasmic reticulum membrane. The enzyme 1-acyl-sn-glycerol-3-phosphate acyltransferase converts LPA into phosphatidic acid (1,2-diacyl-sn-glycerol 3-phosphate) by esterifying an acyl-group to the sn-2 position of the glycerol backbone. Next, magnesium-dependent phosphatidate phosphatase catalyzes the conversion of phosphatidic acid into diacylglycerol. Last, the enzyme diacylglycerol O-acyltransferase synthesizes triacylglycerol from diacylglycerol and a fatty acyl-CoA.